A KEGG organism pathway
Organism: Erythrobacter sp. BLCC-B19 (Prokaryotes > Bacteria > Alphaproteobacteria > Erythrobacter)
Projected from a reference pathway through KEGG orthologs, so not all of it need apply to this organism.
Only part of this genome's gene assignments is listed here.

[Reactions]
* L-Alanine <=> D-Alanine (R00401, EC 5.1.1.1). Catalysed by alanine racemase: alr (PS060_14025).
* D-Glutamine => D-Glutamate. D-Glutamine + H2O <=> D-Glutamate + Ammonia (R01579, EC 3.5.1.2). Catalysed by phosphoribosylformylglycinamidine synthase subunit PurQ / glutaminase: purQ (PS060_10925).
* D-Glutamate => UDP-N-acetylmuramoyl-L-alanyl-D-glutamate. ATP + UDP-N-acetylmuramoyl-L-alanine + D-Glutamate <=> ADP + Orthophosphate + UDP-N-acetylmuramoyl-L-alanyl-D-glutamate (R02783, EC 6.3.2.9). Catalysed by UDP-N-acetylmuramoylalanine--D-glutamate ligase: murD (PS060_10290).
* L-Glutamate <=> D-Glutamate (R00260, EC 5.1.1.3). Catalysed by glutamate racemase: murI (PS060_15310).
* LL-2,6-Diaminoheptanedioate <=> meso-2,6-Diaminoheptanedioate (R02735, EC 5.1.1.7). Catalysed by diaminopimelate epimerase: dapF (PS060_15965).
* meso-2,6-Diaminoheptanedioate => L-Lysine. meso-2,6-Diaminoheptanedioate <=> L-Lysine + CO2 (R00451, EC 4.1.1.20). Catalysed by diaminopimelate decarboxylase: lysA (PS060_10565).

This pathway is D-Amino acid metabolism - Erythrobacter sp. BLCC-B19.
KEGG pathway erq00470
Class: Metabolism > Metabolism of other amino acids
